Cell Envelope Biosynthesis in an organism or community that the file does not name
Subsystem of E. coli iJR904 (bioasp/meneco-pp), a genome-scale metabolic model of an organism or community that the file does not name. It holds 118 reactions.
The model file names no subsystems; reactions are grouped by the subsystem or pathway that their identifiers have in BiGG, VMH, KEGG or MetaCyc, so a group may be only a fragment of its pathway.

- (R)-3-Hydroxydodecanoyl-[acyl-carrier protein] => Trans-Dodec-2-enoyl-[acyl-carrier protein] + H2O in the cytosol. 3-hydroxyacyl-[acyl-carrier-protein] dehydratase (n-C12:0) (EC 2.3.1.-, 2.3.1.85, 2.3.1.86), no gene assigned.
- H+ + NADH + Trans-Dodec-2-enoyl-[acyl-carrier protein] => Dodecanoyl-ACP (n-C12:0ACP) + NAD+ in the cytosol. Enoyl-[acyl-carrier-protein] reductase (NADH) (n-C12:0) (EC 2.3.1.-), no gene assigned.
- Dodecanoyl-ACP (n-C12:0ACP) + H+ + Malonyl-[acyl-carrier protein] => CO2 + ACP + 3-Oxotetradecanoyl-[acyl-carrier protein] in the cytosol. 3-oxoacyl-[acyl-carrier-protein] synthase (n-C14:0) (EC 2.3.1.86), no gene assigned.
- 3-Oxotetradecanoyl-[acyl-carrier protein] + H+ + NADPH <=> (R)-3-Hydroxytetradecanoyl-[acyl-carrier protein] + NADP+ in the cytosol. 3-oxoacyl-[acyl-carrier-protein] reductase (n-C14:0) (EC 1.1.1.100, 2.3.1.-, 2.3.1.85), no gene assigned.
- (R)-3-Hydroxytetradecanoyl-[acyl-carrier protein] => Trans-Tetradec-2-enoyl-[acyl-carrier protein] + H2O in the cytosol. 3-hydroxyacyl-[acyl-carrier-protein] dehydratase (n-C14:0) (EC 2.3.1.-, 2.3.1.85, 2.3.1.86), no gene assigned.
- H+ + NADH + Trans-Tetradec-2-enoyl-[acyl-carrier protein] => NAD+ + Myristoyl-ACP (n-C14:0ACP) in the cytosol. Enoyl-[acyl-carrier-protein] reductase (NADH) (n-C14:0) (EC 2.3.1.-), no gene assigned.
- H+ + Malonyl-[acyl-carrier protein] + Myristoyl-ACP (n-C14:0ACP) => CO2 + ACP + 3-Oxohexadecanoyl-[acyl-carrier protein] in the cytosol. 3-oxoacyl-[acyl-carrier-protein] synthase (n-C16:0) (EC 2.3.1.86), no gene assigned.
- 3-Oxohexadecanoyl-[acyl-carrier protein] + H+ + NADPH <=> R-3-hydroxypalmitoyl-[acyl-carrier protein] + NADP+ in the cytosol. 3-oxoacyl-[acyl-carrier-protein] reductase (n-C16:0) (EC 1.1.1.100, 2.3.1.-, 2.3.1.85), no gene assigned.
- R-3-hydroxypalmitoyl-[acyl-carrier protein] => H2O + Trans-Hexadec-2-enoyl-[acyl-carrier protein] in the cytosol. 3-hydroxyacyl-[acyl-carrier-protein] dehydratase (n-C16:0) (EC 2.3.1.-, 2.3.1.85, 2.3.1.86), no gene assigned.
- H+ + NADH + Trans-Hexadec-2-enoyl-[acyl-carrier protein] => Palmitoyl-ACP (n-C16:0ACP) + NAD+ in the cytosol. Enoyl-[acyl-carrier-protein] reductase (NADH) (n-C16:0) (EC 1.3.1.9), no gene assigned.
- H+ + Malonyl-[acyl-carrier protein] + Palmitoyl-ACP (n-C16:0ACP) => CO2 + 3-Oxooctadecanoyl-[acyl-carrier protein] + ACP in the cytosol. 3-oxoacyl-[acyl-carrier-protein] synthase (n-C18:0) (EC 2.3.1.41), no gene assigned.
- 3-Oxooctadecanoyl-[acyl-carrier protein] + H+ + NADPH <=> (R)-3-Hydroxyoctadecanoyl-[acyl-carrier protein] + NADP+ in the cytosol. 3-oxoacyl-[acyl-carrier-protein] reductase (n-C18:0) (EC 1.1.1.100), no gene assigned.
- ACP + ATP C10H12N5O13P3 + Tetradecanoate (n-C14:0) => Diphosphate + Myristoyl-ACP (n-C14:0ACP) + AMP C10H12N5O7P in the cytosol. Acyl-[acyl-carrier-protein] synthetase (n-C14:0) (EC 6.2.1.20), no gene assigned.
- ACP + ATP C10H12N5O13P3 + Tetradecenoate (n-C14:1) => Cis-tetradec-7-enoyl-[acyl-carrier protein] (n-C14:1) + Diphosphate + AMP C10H12N5O7P in the cytosol. Acyl-[acyl-carrier-protein] synthetase  (n-C14:1) (EC 6.2.1.20), no gene assigned.
- H+ + Malonyl-[acyl-carrier protein] + Cis-tetradec-7-enoyl-[acyl-carrier protein] (n-C14:1) => CO2 + 3-oxo-cis-palm-9-eoyl-[acyl-carrier protein] + ACP in the cytosol. 3-oxoacyl-[acyl-carrier-protein] synthase (n-C16:1) (EC 2.3.1.41), no gene assigned.
- 3-oxo-cis-palm-9-eoyl-[acyl-carrier protein] + H+ + NADPH => NADP+ + (R)-3-hydroxy-cis-palm-9-eoyl-[acyl-carrier protein] in the cytosol. 3-oxoacyl-[acyl-carrier-protein] reductase (n-C16:1) (EC 1.1.1.100), no gene assigned.
- (R)-3-hydroxy-cis-palm-9-eoyl-[acyl-carrier protein] => H2O + Trans-3-cis-9-palmitoleoyl-[acyl-carrier protein] in the cytosol. 3-hydroxyacyl-[acyl-carrier-protein] dehydratase (n-C16:1) (EC 4.2.1.61), no gene assigned.
- ACP + ATP C10H12N5O13P3 + Hexadecanoate (n-C16:0) => Palmitoyl-ACP (n-C16:0ACP) + Diphosphate + AMP C10H12N5O7P in the cytosol. Acyl-[acyl-carrier-protein] synthetase  (n-C16:0) (EC 6.2.1.20), no gene assigned.
- H2O + Palmitoyl-ACP (n-C16:0ACP) => H+ + Hexadecanoate (n-C16:0) + ACP in the cytosol. Fatty-acyl-ACP hydrolase (EC 3.1.2.14), no gene assigned.
- ACP + ATP C10H12N5O13P3 + Hexadecenoate (n-C16:1) => Cis-hexadec-9-enoyl-[acyl-carrier protein] (n-C16:1) + Diphosphate + AMP C10H12N5O7P in the cytosol. Acyl-[acyl-carrier-protein] synthetase  (n-C16:1), no gene assigned.
- H+ + Cis-hexadec-9-enoyl-[acyl-carrier protein] (n-C16:1) + Malonyl-[acyl-carrier protein] => CO2 + 3-oxo-cis-vacc-11-enoyl-[acyl-carrier protein] + ACP in the cytosol. 3-oxoacyl-[acyl-carrier-protein] synthase (n-C18:1) (EC 2.3.1.179), no gene assigned.
- 3-oxo-cis-vacc-11-enoyl-[acyl-carrier protein] + H+ + NADPH => NADP+ + (R)-3-hydroxy-cis-vacc-11-enoyl-[acyl-carrier protein] in the cytosol. 3-oxoacyl-[acyl-carrier-protein] reductase (n-C18:1) (EC 1.1.1.100), no gene assigned.
- (R)-3-hydroxy-cis-vacc-11-enoyl-[acyl-carrier protein] => H2O + Trans-3-cis-11-vacceoyl-[acyl-carrier protein] in the cytosol. 3-hydroxyacyl-[acyl-carrier-protein] dehydratase (n-C18:1) (EC 4.2.1.61), no gene assigned.
- H+ + NADH + Trans-3-cis-11-vacceoyl-[acyl-carrier protein] => Cis-octadec-11-enoyl-[acyl-carrier protein] (n-C18:1) + NAD+ in the cytosol. Enoyl-[acyl-carrier-protein] reductase (NADH) (n-C18:1) (EC 1.3.1.9), no gene assigned.
- H+ + NADPH + Trans-3-cis-11-vacceoyl-[acyl-carrier protein] => Cis-octadec-11-enoyl-[acyl-carrier protein] (n-C18:1) + NADP+ in the cytosol. Enoyl-[acyl-carrier-protein] reductase (NADPH) (n-C18:1) (EC 1.3.1.10), no gene assigned.
- ACP + ATP C10H12N5O13P3 + Octadecanoate (n-C18:0) => Diphosphate + AMP C10H12N5O7P + Octadecanoyl-ACP (n-C18:0ACP) in the cytosol. Acyl-[acyl-carrier-protein] synthetase  (n-C18:0) (EC 6.2.1.20), no gene assigned.
- ACP + ATP C10H12N5O13P3 + Dodecanoate (n-C12:0) => Dodecanoyl-ACP (n-C12:0ACP) + Diphosphate + AMP C10H12N5O7P in the cytosol. Acyl-[acyl-carrier-protein] synthetase  (n-C12:0) (EC 6.2.1.), no gene assigned.
- Dodecanoyl-ACP (n-C12:0ACP) + H2O => Dodecanoate (n-C12:0) + H+ + ACP in the cytosol. Fatty-acyl-ACP hydrolase (EC 3.1.2.21), no gene assigned.
- ACP + ATP C10H12N5O13P3 + Octanoate (n-C8:0) => Octanoyl-ACP (n-C8:0ACP) + Diphosphate + AMP C10H12N5O7P in the cytosol. Acyl-[acyl-carrier-protein] synthetase  (n-C8:0) (EC 6.2.1.), no gene assigned.
- H+ + Malonyl-[acyl-carrier protein] + Octanoyl-ACP (n-C8:0ACP) => CO2 + ACP + 3-Oxodecanoyl-[acyl-carrier protein] in the cytosol. 3-oxoacyl-[acyl-carrier-protein] synthase (n-C10:0) (EC 2.3.1.86), no gene assigned.
- 3-Oxodecanoyl-[acyl-carrier protein] + H+ + NADPH <=> NADP+ + (R)-3-Hydroxydecanoyl-[acyl-carrier protein] in the cytosol. 3-oxoacyl-[acyl-carrier-protein] reductase (n-C10:0) (EC 1.1.1.100, 2.3.1.-, 2.3.1.85), no gene assigned.
- (R)-3-Hydroxydecanoyl-[acyl-carrier protein] => H2O + Trans-Dec-2-enoyl-[acyl-carrier protein] in the cytosol. 3-hydroxyacyl-[acyl-carrier-protein] dehydratase (n-C10:0) (EC 2.3.1.-, 2.3.1.85, 2.3.1.86), no gene assigned.
- H+ + NADH + Trans-Dec-2-enoyl-[acyl-carrier protein] => Decanoyl-ACP (n-C10:0ACP) + NAD+ in the cytosol. Enoyl-[acyl-carrier-protein] reductase (NADH) (n-C10:0) (EC 2.3.1.-), no gene assigned.
- Decanoyl-ACP (n-C10:0ACP) + H+ + Malonyl-[acyl-carrier protein] => CO2 + ACP + 3-Oxododecanoyl-[acyl-carrier protein] in the cytosol. 3-oxoacyl-[acyl-carrier-protein] synthase (n-C12:0) (EC 2.3.1.86), no gene assigned.
- Decanoyl-ACP (n-C10:0ACP) + H2O => H+ + ACP + Decanoate (n-C10:0) in the cytosol. Fatty-acyl-ACP hydrolase (EC 3.1.2.21), no gene assigned.
- H+ + NADPH + Trans-Dec-2-enoyl-[acyl-carrier protein] => NADP+ + Decanoyl-ACP (n-C10:0ACP) in the cytosol. Enoyl-[acyl-carrier-protein] reductase (NADPH) (n-C10:0) (EC 2.3.1.86), no gene assigned.
- Trans-Dec-2-enoyl-[acyl-carrier protein] <=> Cis-dec-3-enoyl-[acyl-carrier protein] (n-C10:1) in the cytosol. Trans-2-decenoyl-ACP isomerase, no gene assigned.
- Cis-dec-3-enoyl-[acyl-carrier protein] (n-C10:1) + H+ + Malonyl-[acyl-carrier protein] => CO2 + ACP + 3-oxo-cis-dodec-5-enoyl-[acyl-carrier protein] in the cytosol. 3-oxoacyl-[acyl-carrier-protein] synthase (n-C12:1) (EC 2.3.1.41), no gene assigned.
- 3-oxo-cis-dodec-5-enoyl-[acyl-carrier protein] + H+ + NADPH => NADP+ + (R)-3-hydroxy-cis-dodec-5-enoyl-[acyl-carrier protein] in the cytosol. 3-oxoacyl-[acyl-carrier-protein] reductase (n-C12:1) (EC 1.1.1.100), no gene assigned.
- (R)-3-hydroxy-cis-dodec-5-enoyl-[acyl-carrier protein] => Trans-3-cis-5-dodecenoyl-[acyl-carrier protein] + H2O in the cytosol. 3-hydroxyacyl-[acyl-carrier-protein] dehydratase (n-C12:1) (EC 4.2.1.61), no gene assigned.
- H+ + NADH + Trans-3-cis-5-dodecenoyl-[acyl-carrier protein] => Cis-dodec-5-enoyl-[acyl-carrier protein] (n-C12:1) + NAD+ in the cytosol. Enoyl-[acyl-carrier-protein] reductase (NADH) (n-C12:1) (EC 1.3.1.9), no gene assigned.
- Cis-dodec-5-enoyl-[acyl-carrier protein] (n-C12:1) + H+ + Malonyl-[acyl-carrier protein] => CO2 + 3-oxo-cis-myristol-7-eoyl-[acyl-carrier protein] + ACP in the cytosol. 3-oxoacyl-[acyl-carrier-protein] synthase (n-C14:1) (EC 2.3.1.41), no gene assigned.
- 3-oxo-cis-myristol-7-eoyl-[acyl-carrier protein] + H+ + NADPH => NADP+ + (R)-3-hydroxy-cis-myristol-7-eoyl-[acyl-carrier protein] in the cytosol. 3-oxoacyl-[acyl-carrier-protein] reductase (n-C14:1) (EC 1.1.1.100), no gene assigned.
- (R)-3-hydroxy-cis-myristol-7-eoyl-[acyl-carrier protein] => H2O + Trans-3-cis-7-myristoleoyl-[acyl-carrier protein] in the cytosol. 3-hydroxyacyl-[acyl-carrier-protein] dehydratase (n-C14:1) (EC 4.2.1.61), no gene assigned.
- H+ + NADPH + Trans-3-cis-7-myristoleoyl-[acyl-carrier protein] => NADP+ + Cis-tetradec-7-enoyl-[acyl-carrier protein] (n-C14:1) in the cytosol. Enoyl-[acyl-carrier-protein] reductase (NADPH) (n-C14:1) (EC 1.3.1.10), no gene assigned.
- H2O + Cis-tetradec-7-enoyl-[acyl-carrier protein] (n-C14:1) => H+ + ACP + Tetradecenoate (n-C14:1) in the cytosol. Fatty-acyl-ACP hydrolase (EC 3.1.2.14), no gene assigned.
- H+ + NADPH + Trans-3-cis-5-dodecenoyl-[acyl-carrier protein] => NADP+ + Cis-dodec-5-enoyl-[acyl-carrier protein] (n-C12:1) in the cytosol. Enoyl-[acyl-carrier-protein] reductase (NADPH) (n-C12:1) (EC 1.3.1.10), no gene assigned.
- H2O + Cis-hexadec-9-enoyl-[acyl-carrier protein] (n-C16:1) => H+ + Hexadecenoate (n-C16:1) + ACP in the cytosol. Fatty-acyl-ACP hydrolase (EC 3.1.2.14), no gene assigned.
- H+ + NADPH + Trans-Hexadec-2-enoyl-[acyl-carrier protein] => NADP+ + Palmitoyl-ACP (n-C16:0ACP) in the cytosol. Enoyl-[acyl-carrier-protein] reductase (NADPH) (n-C16:0) (EC 1.3.1.10), no gene assigned.
- H+ + NADPH + Trans-Tetradec-2-enoyl-[acyl-carrier protein] => NADP+ + Myristoyl-ACP (n-C14:0ACP) in the cytosol. Enoyl-[acyl-carrier-protein] reductase (NADPH) (n-C14:0) (EC 2.3.1.86), no gene assigned.
- H+ + NADPH + Trans-Dodec-2-enoyl-[acyl-carrier protein] => NADP+ + Dodecanoyl-ACP (n-C12:0ACP) in the cytosol. Enoyl-[acyl-carrier-protein] reductase (NADPH) (n-C12:0) (EC 2.3.1.86), no gene assigned.
- Acetoacetyl-ACP + H+ + NADPH <=> NADP+ + (3R)-3-Hydroxyacyl-[acyl-carrier protein] in the cytosol. 3-oxoacyl-[acyl-carrier-protein] reductase (n-C4:0) (EC 1.1.1.100), no gene assigned.
- (3R)-3-Hydroxyacyl-[acyl-carrier protein] => H2O + But-2-enoyl-[acyl-carrier protein] in the cytosol. 3-hydroxyacyl-[acyl-carrier-protein] dehydratase (n-C4:0) (EC 4.2.1.58), no gene assigned.
- But-2-enoyl-[acyl-carrier protein] + H+ + NADH => Butyryl-ACP (n-C4:0ACP) + NAD+ in the cytosol. Enoyl-[acyl-carrier-protein] reductase (NADH) (n-C4:0) (EC 2.3.1.-), no gene assigned.
- Butyryl-ACP (n-C4:0ACP) + H+ + Malonyl-[acyl-carrier protein] => CO2 + ACP + 3-Oxohexanoyl-[acyl-carrier protein] in the cytosol. 3-oxoacyl-[acyl-carrier-protein] synthase (n-C6:0) (EC 2.3.1.86), no gene assigned.
- 3-Oxohexanoyl-[acyl-carrier protein] + H+ + NADPH <=> NADP+ + (R)-3-Hydroxyhexanoyl-[acyl-carrier protein] in the cytosol. 3-oxoacyl-[acyl-carrier-protein] reductase (n-C6:0) (EC 1.1.1.100, 2.3.1.-, 2.3.1.85), no gene assigned.
- (R)-3-Hydroxyhexanoyl-[acyl-carrier protein] => Trans-Hex-2-enoyl-[acyl-carrier protein] + H2O in the cytosol. 3-hydroxyacyl-[acyl-carrier-protein] dehydratase (n-C6:0) (EC 2.3.1.-, 2.3.1.85, 2.3.1.86), no gene assigned.
- H+ + NADH + Trans-Hex-2-enoyl-[acyl-carrier protein] => NAD+ + Hexanoyl-ACP (n-C6:0ACP) in the cytosol. Enoyl-[acyl-carrier-protein] reductase (NADH) (n-C6:0) (EC 2.3.1.-), no gene assigned.
- H+ + Hexanoyl-ACP (n-C6:0ACP) + Malonyl-[acyl-carrier protein] => CO2 + ACP + 3-Oxooctanoyl-[acyl-carrier protein] in the cytosol. 3-oxoacyl-[acyl-carrier-protein] synthase (n-C8:0) (EC 2.3.1.86), no gene assigned.
- 3-Oxooctanoyl-[acyl-carrier protein] + H+ + NADPH <=> NADP+ + (R)-3-Hydroxyoctanoyl-[acyl-carrier protein] in the cytosol. 3-oxoacyl-[acyl-carrier-protein] reductase (n-C8:0) (EC 1.1.1.100, 2.3.1.-, 2.3.1.85), no gene assigned.
- (R)-3-Hydroxyoctanoyl-[acyl-carrier protein] => H2O + Trans-Oct-2-enoyl-[acyl-carrier protein] in the cytosol. 3-hydroxyacyl-[acyl-carrier-protein] dehydratase (n-C8:0) (EC 2.3.1.-, 2.3.1.85, 2.3.1.86), no gene assigned.
- H+ + NADH + Trans-Oct-2-enoyl-[acyl-carrier protein] => Octanoyl-ACP (n-C8:0ACP) + NAD+ in the cytosol. Enoyl-[acyl-carrier-protein] reductase (NADH) (n-C8:0) (EC 2.3.1.-), no gene assigned.
- H+ + NADPH + Trans-Oct-2-enoyl-[acyl-carrier protein] => NADP+ + Octanoyl-ACP (n-C8:0ACP) in the cytosol. Enoyl-[acyl-carrier-protein] reductase (NADPH) (n-C8:0) (EC 2.3.1.86), no gene assigned.
- H+ + NADPH + Trans-Hex-2-enoyl-[acyl-carrier protein] => NADP+ + Hexanoyl-ACP (n-C6:0ACP) in the cytosol. Enoyl-[acyl-carrier-protein] reductase (NADPH) (n-C6:0) (EC 2.3.1.86), no gene assigned.
- But-2-enoyl-[acyl-carrier protein] + H+ + NADPH => NADP+ + Butyryl-ACP (n-C4:0ACP) in the cytosol. Enoyl-[acyl-carrier-protein] reductase (NADPH) (n-C4:0) (EC 2.3.1.86), no gene assigned.
- 2 ala-D + ATP C10H12N5O13P3 <=> ADP C10H12N5O10P2 + H+ + D-Alanyl-D-alanine + Phosphate in the cytosol. D-alanine-D-alanine ligase (reversible) (EC 6.3.2.4), no gene assigned.
- D-Alanyl-D-alanine + ATP C10H12N5O13P3 + UDP-N-acetylmuramoyl-L-alanyl-D-gamma-glutamyl-meso-2,6-diaminopimelate => ADP C10H12N5O10P2 + H+ + Phosphate + UDP-N-acetylmuramoyl-L-alanyl-D-glutamyl-meso-2,6-diaminopimeloyl-D-alanyl-D-alanine in the cytosol. UDP-N-acetylmuramoyl-L-alanyl-D-glutamyl-meso-2,6-diaminopimeloyl-D-alanyl-D-alanine synthetase (EC 6.3.2.10), no gene assigned.
- Undecaprenyl phosphate + UDP-N-acetylmuramoyl-L-alanyl-D-glutamyl-meso-2,6-diaminopimeloyl-D-alanyl-D-alanine => Undecaprenyl-diphospho-N-acetylmuramoyl-L-alanyl-D-glutamyl-meso-2,6-diaminopimeloyl-D-alanyl-D-alanine + UMP C9H11N2O9P in the cytosol. Phospho-N-acetylmuramoyl-pentapeptide-transferase (meso-2,6-diaminopimelate) (EC 2.7.8.13), no gene assigned.
- UDP-N-acetyl-D-glucosamine + Undecaprenyl-diphospho-N-acetylmuramoyl-L-alanyl-D-glutamyl-meso-2,6-diaminopimeloyl-D-alanyl-D-alanine => H+ + Undecaprenyl-diphospho-N-acetylmuramoyl-(N-acetylglucosamine)-L-ala-D-glu-meso-2,6-diaminopimeloyl-D-ala-D-ala + UDP C9H11N2O12P2 in the cytosol. UDP-N-acetylglucosamine-N-acetylmuramyl-(pentapeptide)pyrophosphoryl-undecaprenol N-acetylglucosamine transferase (EC 2.4.1.227), no gene assigned.
- H+ + NADH + Trans-octadec-2-enoyl-[acyl-carrier protein] => NAD+ + Octadecanoyl-ACP (n-C18:0ACP) in the cytosol. Enoyl-[acyl-carrier-protein] reductase (NADH) (n-C18:0) (EC 1.3.1.9), no gene assigned.
- H+ + NADPH + Trans-octadec-2-enoyl-[acyl-carrier protein] => NADP+ + Octadecanoyl-ACP (n-C18:0ACP) in the cytosol. Enoyl-[acyl-carrier-protein] reductase (NADPH) (n-C18:0) (EC 1.3.1.10), no gene assigned.
- Ethanolamine => Ammonium + Acetaldehyde in the cytosol. Ethanolamine ammonia-lyase (EC 4.3.1.7), no gene assigned.
- Dodecanoyl-CoA (n-C12:0CoA) + H2O => Dodecanoate (n-C12:0) + H+ + CoA in the cytosol. Fatty-acid-CoA thioesterase (dodecanoate) (EC 3.1.2.2), no gene assigned.
- H2O + Hexanoyl-CoA (n-C6:0CoA) => Hexanoate (n-C6:0) + H+ + CoA in the cytosol. Fatty-acid-CoA thioesterase (hexanoate), no gene assigned.
- ATP C10H12N5O13P3 [cytosol] + CoA [cytosol] + H+ [periplasm] + Tetradecanoate (n-C14:0) [periplasm] => H+ [cytosol] + Tetradecanoyl-CoA (n-C14:0CoA) [cytosol] + Diphosphate [cytosol] + AMP C10H12N5O7P [cytosol]. Fatty-acid-CoA ligase (tetradecanoate transport via vectoral Co-A coupling), no gene assigned.
- H2O + Tetradecanoyl-CoA (n-C14:0CoA) => H+ + Tetradecanoate (n-C14:0) + CoA in the cytosol. Fatty-acid-CoA thioesterase (tetradecanoate) (EC 3.1.2.2), no gene assigned.
- ATP C10H12N5O13P3 [cytosol] + CoA [cytosol] + H+ [periplasm] + Tetradecenoate (n-C14:1) [periplasm] => Tetradecenoyl-CoA (n-C14:1CoA) [cytosol] + H+ [cytosol] + Diphosphate [cytosol] + AMP C10H12N5O7P [cytosol]. Fatty-acid-CoA ligase (tetradecenoate transport via vectoral Co-A coupling), no gene assigned.
- H2O + Tetradecenoyl-CoA (n-C14:1CoA) => H+ + Tetradecenoate (n-C14:1) + CoA in the cytosol. Fatty-acid-CoA thioesterase (tetradecenoate), no gene assigned.
- ATP C10H12N5O13P3 [cytosol] + CoA [cytosol] + H+ [periplasm] + Hexadecanoate (n-C16:0) [periplasm] => H+ [cytosol] + Palmitoyl-CoA (n-C16:0CoA) [cytosol] + Diphosphate [cytosol] + AMP C10H12N5O7P [cytosol]. Fatty-acid-CoA ligase (hexadecanoate transport via vectoral Co-A coupling), no gene assigned.
- H2O + Palmitoyl-CoA (n-C16:0CoA) => H+ + Hexadecanoate (n-C16:0) + CoA in the cytosol. Fatty-acid-CoA thioesterase (hexadecanoate) (EC 3.1.2.2, 3.1.2.22), no gene assigned.
- ATP C10H12N5O13P3 [cytosol] + CoA [cytosol] + H+ [periplasm] + Hexadecenoate (n-C16:1) [periplasm] => H+ [cytosol] + Hexadecenoyl-CoA (n-C16:1CoA) [cytosol] + Diphosphate [cytosol] + AMP C10H12N5O7P [cytosol]. Fatty-acid-CoA ligase (hexadecenoate transport via vectoral Co-A coupling), no gene assigned.
- H2O + Hexadecenoyl-CoA (n-C16:1CoA) => H+ + Hexadecenoate (n-C16:1) + CoA in the cytosol. Fatty-acid-CoA thioesterase (hexadecenoate), no gene assigned.
- ATP C10H12N5O13P3 [cytosol] + CoA [cytosol] + H+ [periplasm] + Octadecanoate (n-C18:0) [periplasm] => Stearoyl-CoA (n-C18:0CoA) [cytosol] + H+ [cytosol] + Diphosphate [cytosol] + AMP C10H12N5O7P [cytosol]. Fatty-acid-CoA ligase (octadecanoate transport via vectoral Co-A coupling), no gene assigned.
- H2O + Stearoyl-CoA (n-C18:0CoA) => H+ + Octadecanoate (n-C18:0) + CoA in the cytosol. Fatty-acid-CoA thioesterase (octadecanoate) (EC 3.1.2.2), no gene assigned.
- ATP C10H12N5O13P3 [cytosol] + CoA [cytosol] + H+ [periplasm] + Octadecenoate (n-C18:1) [periplasm] => H+ [cytosol] + Octadecenoyl-CoA (n-C18:1CoA) [cytosol] + Diphosphate [cytosol] + AMP C10H12N5O7P [cytosol]. Fatty-acid-CoA ligase (octadecenoate transport via vectoral Co-A coupling), no gene assigned.
- H2O + Octadecenoyl-CoA (n-C18:1CoA) => H+ + Octadecenoate (n-C18:1) + CoA in the cytosol. Fatty-acid-CoA thioesterase (octadecenoate), no gene assigned.
- ATP C10H12N5O13P3 [cytosol] + CoA [cytosol] + H+ [periplasm] + Octanoate (n-C8:0) [periplasm] => Octanoyl-CoA (n-C8:0CoA) [cytosol] + H+ [cytosol] + Diphosphate [cytosol] + AMP C10H12N5O7P [cytosol]. Fatty-acid-CoA ligase (octanoate transport via vectoral Co-A coupling), no gene assigned.
- H2O + Octanoyl-CoA (n-C8:0CoA) => H+ + Octanoate (n-C8:0) + CoA in the cytosol. Fatty-acid-CoA thioesterase (octanoate), no gene assigned.
- Acetyl-CoA + D-Glucosamine 1-phosphate => H+ + N-Acetyl-D-glucosamine 1-phosphate + CoA in the cytosol. Glucosamine-1-phosphate N-acetyltransferase (EC 2.3.1.157, 2.3.1.4), no gene assigned.
- N-Acetyl-D-glucosamine 1-phosphate + H+ + UTP C9H11N2O15P3 => UDP-N-acetyl-D-glucosamine + Diphosphate in the cytosol. UDP-N-acetylglucosamine diphosphorylase (EC 2.7.7.23), no gene assigned.
- UDP-N-acetyl-D-glucosamine + Undecaprenyl phosphate => Undecaprenyl diphospho N-acetyl-glucosamine + UMP C9H11N2O9P in the cytosol. UDP-N-acetylglucosamine:undecaprenylphosphate N-acetylglucosamine -1-phosphate transferase, no gene assigned.
- UDP-N-acetyl-D-mannosaminouronate + Undecaprenyl diphospho N-acetyl-glucosamine => H+ + Undecaprenyl-diphospho-N-acetylglucosamine-N-acetylmannosaminuronate + UDP C9H11N2O12P2 in the cytosol. UDP-N-acetyl-D-mannosaminuronic acid transferase (EC 2.4.1.180), no gene assigned.
- DTDP-4-acetamido-4,6-dideoxy-D-galactose + Undecaprenyl-diphospho-N-acetylglucosamine-N-acetylmannosaminuronate => H+ + DTDP C10H13N2O11P2 + Undecaprenyl-diphospho N-acetylglucosamine-N-acetylmannosaminuronate-N-acetamido-4,6-dideoxy-D-galactose in the cytosol. DTDP-N-4-acetamido-4,6-dideoxy-D-galactose transferase (EC 2.4.1.325), no gene assigned.
- UDP-N-acetyl-D-glucosamine <=> UDP-N-acetyl-D-mannosamine in the cytosol. UDP-N-acetylglucosamine 2-epimerase (EC 5.1.3.14), no gene assigned.
- H2O + 2 NAD+ + UDP-N-acetyl-D-mannosamine => 3 H+ + UDP-N-acetyl-D-mannosaminouronate + 2 NADH in the cytosol. UDP-N-acetyl-D-mannosamine oxidoreductase (EC 1.1.1.336), no gene assigned.
- Phosphoenolpyruvate + UDP-N-acetyl-D-glucosamine => UDP-N-acetyl-3-O-(1-carboxyvinyl)-D-glucosamine + Phosphate in the cytosol. UDP-N-acetylglucosamine 1-carboxyvinyltransferase (EC 2.5.1.7), no gene assigned.
- DTTP C10H13N2O14P3 + D-Glucose 1-phosphate + H+ => DTDPglucose + Diphosphate in the cytosol. Glucose-1-phosphate thymidylyltransferase (EC 2.7.7.24), no gene assigned.
- DTDPglucose => H2O + DTDP-4-dehydro-6-deoxy-D-glucose in the cytosol. DTDPglucose 4,6-dehydratase (EC 4.2.1.46), no gene assigned.
- DTDP-4-dehydro-6-deoxy-D-glucose + glu-L => 2-Oxoglutarate + DTDP-4-amino-4,6-dideoxy-D-galactose in the cytosol. DTDP-4-amino-4,6-dideoxy-D-glucose transaminase (EC 2.6.1.59), no gene assigned.
- Acetyl-CoA + DTDP-4-amino-4,6-dideoxy-D-galactose => H+ + CoA + DTDP-4-acetamido-4,6-dideoxy-D-galactose in the cytosol. DTDP-4-amino-4,6-dideoxy-D-glucose acetyltransferase (EC 2.3.1.210), no gene assigned.
- DTDP-4-dehydro-6-deoxy-D-glucose => DTDP-4-dehydro-6-deoxy-L-mannose in the cytosol. DTDP-4-dehydrorhamnose 3,5-epimerase (EC 5.1.3.13), no gene assigned.
- DTDP-4-dehydro-6-deoxy-L-mannose + H+ + NADPH => NADP+ + DTDP-L-rhamnose in the cytosol. DTDP-4-dehydrorhamnose reductase (EC 1.1.1.133), no gene assigned.
- D-Glucose 1-phosphate + H+ + UTP C9H11N2O15P3 => UDPglucose + Diphosphate in the cytosol. UTP-glucose-1-phosphate uridylyltransferase (irreversible) (EC 2.7.7.64, 2.7.7.9), no gene assigned.
- H2O + 2 NAD+ + UDPglucose => 3 H+ + UDP-D-glucuronate + 2 NADH in the cytosol. UDPglucose 6-dehydrogenase (EC 1.1.1.22), no gene assigned.
- D-Fructose 6-phosphate + gln-L => glu-L + D-Glucosamine 6-phosphate in the cytosol. Glutamine-fructose-6-phosphate transaminase (EC 2.6.1.16), no gene assigned.
- D-Glucosamine 1-phosphate <=> D-Glucosamine 6-phosphate in the cytosol. Phosphoglucosamine mutase (EC 5.4.2.10), no gene assigned.
- glu-D <=> glu-L in the cytosol. Glutamate racemase (EC 5.1.1.3), no gene assigned.
- H2O + mi1p-D => Myo-Inositol + Phosphate in the cytosol. Myo-inositol 1-phosphatase (EC 3.1.3.25), no gene assigned.
- Meso-2,6-Diaminoheptanedioate + ATP C10H12N5O13P3 + UDP-N-acetylmuramoyl-L-alanyl-D-glutamate => ADP C10H12N5O10P2 + H+ + UDP-N-acetylmuramoyl-L-alanyl-D-gamma-glutamyl-meso-2,6-diaminopimelate + Phosphate in the cytosol. UDP-N-acetylmuramoyl-L-alanyl-D-glutamyl-meso-2,6-diaminopimelate synthetase (EC 6.3.2.13), no gene assigned.
- ala-L + ATP C10H12N5O13P3 + UDP-N-acetylmuramate => ADP C10H12N5O10P2 + H+ + Phosphate + UDP-N-acetylmuramoyl-L-alanine in the cytosol. UDP-N-acetylmuramoyl-L-alanine synthetase (EC 6.3.2.8), no gene assigned.
- H2O + Undecaprenyl diphosphate => H+ + Undecaprenyl phosphate + Phosphate in the cytosol. Undecaprenyl-diphosphatase, no gene assigned.
- H2O + Undecaprenyl diphosphate => Phosphate + Undecaprenyl phosphate + H+ in the periplasm. Undecaprenyl-diphosphatase (periplasm), no gene assigned.
- UDPgalactose => UDP-D-galacto-1,4-furanose in the cytosol. UDPgalactopyranose mutase (EC 5.4.99.9), no gene assigned.
- GDP-4-dehydro-6-deoxy-D-mannose => GDP-4-oxo-L-fucose in the cytosol. GDP-4-dehydro-6-deoxy-D-mannose epimerase (EC 5), no gene assigned.
- GDP-D-mannose + H2O => H+ + D-Mannose + GDP C10H12N5O11P2 in the cytosol. GDP-mannose mannosyl hydrolase, no gene assigned.
- GDP-D-mannose + H2O => D-Mannose 1-phosphate + 2 H+ + GMP C10H12N5O8P in the cytosol. GDP-mannose phyrophosphatase (EC 3.6.1.-, 3.6.1.21), no gene assigned.
- GDP C10H12N5O11P2 + H+ + D-Mannose 1-phosphate => Phosphate + GDP-D-mannose in the cytosol. Mannose-1-phosphate guanylyltransferase (GDP) (EC 2.7.7.22), no gene assigned.
- GDP-D-mannose => GDP-4-dehydro-6-deoxy-D-mannose + H2O in the cytosol. GDP-D-mannose dehydratase (EC 4.2.1.47), no gene assigned.